One subsystem of Lactobacillus rhamnosus strain R709 (Tjmoutinho/Lactobacillus), a genome-scale metabolic model of Lacticaseibacillus rhamnosus: 3 reactions and 2 genes.
The model file names no subsystems; reactions are grouped by the subsystem or pathway that their identifiers have in BiGG, VMH, KEGG or MetaCyc, so a group may be only a fragment of its pathway.

- L-Malate ⇌ H2O + Fumarate in the cytosol. (S)-malate hydro-lyase (fumarate-forming) (EC 4.2.1.2), encoded by 47715_._276_._peg_._2220.
- Lipoamide + 3-Carboxy-1-hydroxypropyl-ThPP ⇌ TPP + S-Succinyldihydrolipoamide in the cytosol. 3-Carboxy-1-hydroxypropyl-ThPP:lipoamde (EC 1.2.4.2), encoded by 47715_._276_._peg_._988.
- 2-Oxoglutarate + TPP + H+ → CO2 + 3-Carboxy-1-hydroxypropyl-ThPP in the cytosol. 2-Oxoglutarate:Thiamin diphosphate 2-oxidoreductase(decarboxylating (EC 1.2.4.2), encoded by 47715_._276_._peg_._988.

Genes: 47715_._276_._peg_._988, 47715_._276_._peg_._2220

Subsystem: Citrate cycle (TCA cycle)